Path2Models BMID000000141262: Histidine metabolism
Organism: Zymomonas mobilis subsp. mobilis (strain ATCC 31821 / ZM4 / CP4)
10 reactions and 14 genes.
The model assigns no subsystems; reactions are grouped by the KEGG pathway of their KEGG reaction, so a group may be only a fragment of its pathway. Arrows are two-way because the pipeline did not curate directions.

reaction | equation | compartment | EC | gene rule | PMID
N-Formyl-L-glutamate amidohydrolase | formate + L-glutamate ⇌ N-formyl-L-glutamate(2-) + H2O | intracellular | 3.5.1.68 | ZMO1181 | -
1-(5-phospho-D-ribosyl)-ATP:diphosphate phospho-alpha-D-ribosyl-transferase | ATP + 5-phosphoribosyl diphosphate ⇌ diphosphate(3-) + 1-(5-phospho-D-ribosyl)-ATP | intracellular | 2.4.2.17 | ZMO1550 or ZMO1686 | -
Phosphoribosyl-ATP pyrophosphohydrolase | H(+) + diphosphate(3-) + 1-(5-phosphoribosyl)-5'-AMP ⇌ 1-(5-phospho-D-ribosyl)-ATP + H2O | intracellular | 3.6.1.31 | ZMO1499 | -
5-Amino-2-oxopentanoate:2-oxoglutarate aminotransferase | 3-(imidazol-4-yl)-2-oxopropyl phosphate(2-) + L-glutamate ⇌ L-histidinol phosphate(1-) + 2-oxoglutarate | intracellular | 2.6.1.9 | ZMO0002 or ZMO0421 or ZMO0560 or ZMO0562 | -
D-erythro-1-(Imidazol-4-yl)glycerol 3-phosphate hydro-lyase | 3-(imidazol-4-yl)-2-oxopropyl phosphate(2-) + H2O ⇌ D-erythro-1-(imidazol-4-yl)glycerol 3-phosphate(2-) | intracellular | 4.2.1.19 | ZMO1503 | -
R04558 | H(+) + D-erythro-1-(imidazol-4-yl)glycerol 3-phosphate(2-) + 5-amino-1-(5-phospho-D-ribosyl)imidazole-4-carboxamide(2-) + L-glutamate ⇌ 5-[(5-phospho-1-deoxy-D-ribulos-1-ylimino)methylamino]-1-(5-phospho-D-ribosyl)imidazole-4-carboxamide + L-glutamine zwitterion | intracellular | 2.4.2.-, 4.1.3.- | ZMO1500 or ZMO1502 | -
N-(5'-Phospho-D-ribosylformimino)-5-amino-1- (5''-phospho-D-ribosyl)-4-imidazolecarboxamide ketol-isomerase | 1-(5-phospho-D-ribosyl)-5-[(5-phospho-D-ribosylamino)methylideneamino]imidazole-4-carboxamide(4-) ⇌ 5-[(5-phospho-1-deoxy-D-ribulos-1-ylimino)methylamino]-1-(5-phospho-D-ribosyl)imidazole-4-carboxamide | intracellular | 5.3.1.16 | ZMO1501 | -
1-(5-phospho-D-ribosyl)-AMP 1,6-hydrolase | 1-(5-phospho-D-ribosyl)-5-[(5-phospho-D-ribosylamino)methylideneamino]imidazole-4-carboxamide(4-) ⇌ 1-(5-phosphoribosyl)-5'-AMP + H2O | intracellular | 3.5.4.19 | ZMO1178 | -
L-histidinal:NAD+ oxidoreductase | H2O + L-histidinal + NAD(+) ⇌ 2 H(+) + NADH(2-) + L-histidine zwitterion | intracellular | 1.1.1.23 | ZMO1551 | -
L-Histidinol:NAD+ oxidoreductase | H(+) + NADH(2-) + L-histidinal ⇌ L-histidinol(1+) + NAD(+) | intracellular | 1.1.1.23 | ZMO1551 | -

Genes: ZMO1181, ZMO1550, ZMO1686, ZMO1551, ZMO0002, ZMO0421, ZMO0560, ZMO0562, ZMO1503, ZMO1501, ZMO1178, ZMO1499, ZMO1500, ZMO1502